SRR9275396.asm1 (Gibbons-Lab/2021_microbiome_course_data): Lipids
Organism: an organism or community that the file does not name
5 reactions and 7 genes.
The model file names no subsystems; reactions are grouped by the subsystem or pathway that their identifiers have in BiGG, VMH, KEGG or MetaCyc, so a group may be only a fragment of its pathway.

1. Acetyl CoA C acyltransferase  dodecanoyl CoA (ACACT6r_1)
   Acetyl-CoA + Dodecanoyl CoA n C120CoA <-> 3-Oxotetradecanoyl-CoA + CoA  (cytosol)

2. Acyl CoA dehydrogenase  dodecanoyl CoA (ACOAD5_1)
   Dodecanoyl CoA n C120CoA + NAD+ <-> H+ + NADH + Trans Dodec 2 enoyl CoA  (cytosol)
   Genes: k141_46_103

3. 3 hydroxyacyl CoA dehydratase  3 hydroxydodecanoyl CoA (ECOAH5_1), EC 4.2.1.17, 4.2.1.74
   (S)-3-Hydroxydodecanoyl-CoA <-> H2O + Trans Dodec 2 enoyl CoA  (cytosol)
   Genes: k141_83_102

4. Acyl-CoA dehydrogenase (hexadecanoyl-CoA) (ACOAD7)
   NAD+ + Palmitoyl-CoA (n-C16:0CoA) <-> H+ + Trans-Hexadec-2-enoyl-CoA + NADH  (cytosol)
   Genes: k141_46_103

5. B-ketoacyl synthetase (n-C14:0) (KAS2), EC 2.3.1.41
   Acetyl-CoA + 17 H+ + 6 Malonyl CoA + 12 NADPH -> 6 CO2 + 7 CoA + 5 H2O + 12 NADP+ + Tetradecanoate (n-C14:0)  (cytosol)
   Genes: (k141_153_127 and k141_46_4 and k141_46_57 and k141_90_153) or (k141_116_90 and k141_153_127 and k141_46_4 and k141_46_57 and k141_90_153)